panLactobacillus_jensenii (korem-lab/pymgpipe): Terpenoid backbone biosynthesis
Organism: an organism or community that the file does not name
9 reactions.

- Glyceraldehyde 3-phosphate + H+ + Pyruvate => CO2 + 1-deoxy-D-xylulose 5-phosphate in the cytosol. 1-deoxy-D-xylulose 5-phosphate synthase (EC 2.2.1.7), no gene assigned.
- 2-trans,6-trans,10-trans-geranylgeranyl diphosphate(3-) + Isopentenyl diphosphate => all-trans-Pentaprenyl diphosphate + Diphosphate in the cytosol. geranylgeranyltranstransferase (EC 2.5.1.81), no gene assigned.
- Isopentenyl diphosphate + all-trans-Pentaprenyl diphosphate => all-trans-Hexaprenyl diphosphate + Diphosphate in the cytosol. trans-pentaprenyltranstransferase (EC 2.5.1.-), no gene assigned.
- all-trans-Hexaprenyl diphosphate + Isopentenyl diphosphate => all-trans-Heptaprenyl diphosphate + Diphosphate in the cytosol. trans-hexaprenyltranstransferase (EC 2.5.1.-), no gene assigned.
- all-trans-Heptaprenyl diphosphate + Isopentenyl diphosphate => all-trans-Octaprenyl diphosphate + Diphosphate in the cytosol. all-trans-Heptaprenyltransferase, no gene assigned.
- Farnesyl diphosphate + 3 Isopentenyl diphosphate => all-trans-Hexaprenyl diphosphate + 3 Diphosphate in the cytosol. Hexaprenyl-pyrophosphate-synthase, no gene assigned.
- Dimethylallyl diphosphate + Leachianone G <=> Diphosphate + Sophoraflavanone G in the cytosol. dimethylallyl-diphosphate:leachianone-G 2-dimethylallyltransferase, no gene assigned.
- Dimethylallyl diphosphate + Naringenin <=> Flavaprenin + Diphosphate in the cytosol. dimethylallyl-diphosphate:naringenin 8-dimethylallyltransferase, no gene assigned.
- H2O + O2 + Prenyl-L-cysteine <=> L-cysteine + Hydrogen peroxide + Prenal in the cytosol. S-prenyl-L-cysteine:oxygen oxidoreductase, no gene assigned.